One subsystem of BiGGr 562_28203, a genome-scale metabolic model of Escherichia coli (genome 562.28203): 15 reactions and 18 genes.
The model file names no subsystems; reactions are grouped by the subsystem or pathway that their identifiers have in BiGG, VMH, KEGG or MetaCyc, so a group may be only a fragment of its pathway.

- 2 undecaprenyldiphospho-N-acetyl-(N-acetylglucosaminyl)muramoyl-L-alanyl-D-gamma-glutamyl-meso-2,6-diaminopimeloyl-D-alanyl-D-alanine(4-) [cytosol] → Two linked disacharide pentapeptide murein units (uncrosslinked, middle of chain) [periplasm] + 2 hydron [cytosol] + 2 ditrans,polycis-undecaprenyl diphosphate(3-) [cytosol]. Murein polymerizing transglycosylase, encoded by (KMDMHLFH_01137 and KMDMHLFH_00096 and KMDMHLFH_03450) or (KMDMHLFH_03633 and KMDMHLFH_01137 and KMDMHLFH_00096) or (KMDMHLFH_02571 and KMDMHLFH_01137 and KMDMHLFH_00096) or (KMDMHLFH_00161 and KMDMHLFH_01137 and KMDMHLFH_00096).
- Two linked disacharide pentapeptide murein units (uncrosslinked, middle of chain) [periplasm] + undecaprenyldiphospho-N-acetyl-(N-acetylglucosaminyl)muramoyl-L-alanyl-D-gamma-glutamyl-meso-2,6-diaminopimeloyl-D-alanyl-D-alanine(4-) [cytosol] → Three linked disacharide pentapeptide murein units (uncrosslinked, middle of chain) [periplasm] + hydron [cytosol] + ditrans,polycis-undecaprenyl diphosphate(3-) [cytosol]. Murein polymerizing transglycosylase 2 (three linked units), encoded by (KMDMHLFH_00161 and KMDMHLFH_01137 and KMDMHLFH_00096) or (KMDMHLFH_01137 and KMDMHLFH_00096 and KMDMHLFH_03450) or (KMDMHLFH_03633 and KMDMHLFH_01137 and KMDMHLFH_00096) or (KMDMHLFH_02571 and KMDMHLFH_01137 and KMDMHLFH_00096).
- Three linked disacharide pentapeptide murein units (uncrosslinked, middle of chain) → Three disacharide linked murein units (pentapeptide crosslinked tetrapeptide (A2pm->D-ala) tetrapeptide corsslinked tetrapeptide (A2pm->D-ala)) (middle of chain) + 2 D-alanine in the periplasm. Murein crosslinking transpeptidase 1A:(A2pm->D-ala) (periplasm), encoded by (KMDMHLFH_00646 and KMDMHLFH_00091 and KMDMHLFH_03633) or (KMDMHLFH_00646 and KMDMHLFH_00091 and KMDMHLFH_00161).
- Three disacharide linked murein units (pentapeptide crosslinked tetrapeptide (A2pm->D-ala) tetrapeptide corsslinked tetrapeptide (A2pm->D-ala)) (middle of chain) + water → Three disacharide linked murein units (tetrapeptide crosslinked tetrapeptide (A2pm->D-ala) & tetrapeptide corsslinked tetrapeptide (A2pm->D-ala)) (middle of chain) + D-alanine in the periplasm. Murein D,D-carboxypeptidase (murein5px4px4p) (periplasm), encoded by KMDMHLFH_00643 or KMDMHLFH_03424 or KMDMHLFH_00918 or KMDMHLFH_02113 or KMDMHLFH_00417.
- Two linked disacharide pentapeptide murein units (uncrosslinked, middle of chain) → Two disacharide linked murein units, pentapeptide crosslinked tetrapeptide (A2pm->D-ala) (middle of chain) + D-alanine in the periplasm. Murein crosslinking transpeptidase 1A:(A2pm->D-ala) (periplasm), encoded by (KMDMHLFH_00646 and KMDMHLFH_00091 and KMDMHLFH_03633) or (KMDMHLFH_00646 and KMDMHLFH_00091 and KMDMHLFH_00161).
- Two disacharide linked murein units, pentapeptide crosslinked tetrapeptide (A2pm->D-ala) (middle of chain) + water → Two disacharide linked murein units, tetrapeptide corsslinked tetrapeptide (A2pm->D-ala) (middle of chain) + D-alanine in the periplasm. Murein D,D-carboxypeptidase (murein5px4p) (periplasm), encoded by KMDMHLFH_00643 or KMDMHLFH_03424 or KMDMHLFH_00918 or KMDMHLFH_02113 or KMDMHLFH_00417.
- Two disacharide linked murein units, pentapeptide crosslinked tetrapeptide (A2pm->D-ala) (middle of chain) + water → Two disacharide linked murein units, tripeptide crosslinked tetrapeptide (A2pm->D-ala) (middle of chain) + D-alanyl-D-alanine zwitterion in the periplasm. Murein L,D-carboxypeptidase (murein5px4p) (periplasm), encoded by KMDMHLFH_01015 or KMDMHLFH_02063 or KMDMHLFH_01182 or KMDMHLFH_01701 or KMDMHLFH_00896.
- Two linked disacharide pentapeptide murein units (uncrosslinked, middle of chain) → Two disacharide linked murein units, pentapeptide corsslinked tripeptide (A2pm->A2pm) (middle of chain) + D-alanyl-D-alanine zwitterion in the periplasm. Murein crosslinking transpeptidase 1B:(A2pm->A2pm) (periplasm), encoded by KMDMHLFH_01701 or KMDMHLFH_01015.
- Two disacharide linked murein units, pentapeptide corsslinked tripeptide (A2pm->A2pm) (middle of chain) + water → Two disacharide linked murein units, tripeptide crosslinked tripeptide (A2pm->A2pm) (middle of chain) + D-alanyl-D-alanine zwitterion in the periplasm. Murein L,D-carboxypeptidase (murein5px3p) (periplasm), encoded by KMDMHLFH_01015 or KMDMHLFH_02063 or KMDMHLFH_01182 or KMDMHLFH_01701 or KMDMHLFH_00896.
- Two linked disacharide pentapeptide murein units (uncrosslinked, middle of chain) + water → Two linked disacharide pentapeptide and tetrapeptide murein units (uncrosslinked, middle of chain) + D-alanine in the periplasm. Murein D,D-carboxypeptidase (murein5p5p) (periplasm), encoded by KMDMHLFH_00643 or KMDMHLFH_03424 or KMDMHLFH_00918 or KMDMHLFH_02113 or KMDMHLFH_00417.
- Two linked disacharide pentapeptide and tetrapeptide murein units (uncrosslinked, middle of chain) + water → Two linked disacharide tetrapeptide murein units (uncrosslinked, middle of chain) + D-alanine in the periplasm. Murein D,D-carboxypeptidase (murein5p4p) (periplasm), encoded by KMDMHLFH_00643 or KMDMHLFH_03424 or KMDMHLFH_00918 or KMDMHLFH_02113 or KMDMHLFH_00417.
- Two linked disacharide tetrapeptide murein units (uncrosslinked, middle of chain) + water → Two linked disacharide tetrapeptide and tripeptide murein units (uncrosslinked, middle of chain) + D-alanine in the periplasm. Murein L,D-carboxypeptidase (murein4p4p) (periplasm), encoded by KMDMHLFH_01015 or KMDMHLFH_02063 or KMDMHLFH_01182 or KMDMHLFH_01701 or KMDMHLFH_00896.
- Two linked disacharide tetrapeptide and tripeptide murein units (uncrosslinked, middle of chain) + water → Two linked disacharide tripeptide murein units (uncrosslinked, middle of chain) + D-alanine in the periplasm. Murein L,D-carboxypeptidase (murein4p3p) (periplasm), encoded by KMDMHLFH_01182 or KMDMHLFH_00896 or KMDMHLFH_02063 or KMDMHLFH_01701 or KMDMHLFH_01015.
- Two linked disacharide pentapeptide murein units (uncrosslinked, middle of chain) + water → Two linked disacharide pentapeptide and tripeptide murein units (uncrosslinked, middle of chain) + D-alanyl-D-alanine zwitterion in the periplasm. Murein L,D-carboxypeptidase (murein5p5p) (periplasm), encoded by KMDMHLFH_01182 or KMDMHLFH_01701 or KMDMHLFH_00896 or KMDMHLFH_01015 or KMDMHLFH_02063.
- Two linked disacharide pentapeptide and tripeptide murein units (uncrosslinked, middle of chain) + water → Two linked disacharide tetrapeptide and tripeptide murein units (uncrosslinked, middle of chain) + D-alanine in the periplasm. Murein D,D-carboxypeptidase (murein5p3p) (periplasm), encoded by KMDMHLFH_00643 or KMDMHLFH_03424 or KMDMHLFH_00918 or KMDMHLFH_02113 or KMDMHLFH_00417.

Genes: KMDMHLFH_00643, KMDMHLFH_03424, KMDMHLFH_00918, KMDMHLFH_02113, KMDMHLFH_00417, KMDMHLFH_01137, KMDMHLFH_00096, KMDMHLFH_03450, KMDMHLFH_03633, KMDMHLFH_02571, KMDMHLFH_00161, KMDMHLFH_00646, KMDMHLFH_00091, KMDMHLFH_01701, KMDMHLFH_01015, KMDMHLFH_01182, KMDMHLFH_00896, KMDMHLFH_02063

Subsystem: Murein Biosynthesis